A KEGG organism pathway
Organism: Clostridium botulinum H04402 065 (Prokaryotes > Bacteria > Clostridia > Clostridium)
Genes are placed on KEGG's reference pathway by orthology. The organism may not use every step.

## Reaction sequence 1
(1) L-Aspartate => Iminoaspartate. L-Aspartate + Oxygen <=> Iminoaspartate + Hydrogen peroxide (R00481, EC 1.4.3.16). Catalysed by L-aspartate oxidase: H04402_01517.
(2) Iminoaspartate => Quinolinate. Quinolinate + 2 H2O + Orthophosphate <=> Iminoaspartate + Glycerone phosphate (R04292, EC 2.5.1.72). Catalysed by quinolinate synthase: H04402_01518.
(3) Quinolinate => Nicotinate D-ribonucleotide. Nicotinate D-ribonucleotide + Diphosphate + CO2 <=> Quinolinate + 5-Phospho-alpha-D-ribose 1-diphosphate (R03348, EC 2.4.2.19). Catalysed by nicotinate-nucleotide pyrophosphorylase (carboxylating): H04402_01516.
(4) Nicotinate D-ribonucleotide <=> Deamino-NAD+. ATP + Nicotinate D-ribonucleotide <=> Diphosphate + Deamino-NAD+ (R03005, EC 2.7.7.18). Catalysed by nicotinate-nucleotide adenylyltransferase: H04402_03078.
(5) Deamino-NAD+ => NAD+. ATP + Deamino-NAD+ + L-Glutamine + H2O <=> AMP + Diphosphate + NAD+ + L-Glutamate (R00257, EC 6.3.5.1). Catalysed by NAD+ synthase (glutamine-hydrolysing): H04402_00564.

## Further reactions
- Nicotinate D-ribonucleotide <=> Nicotinate. Nicotinate D-ribonucleotide + Diphosphate + ADP + Orthophosphate <=> Nicotinate + 5-Phospho-alpha-D-ribose 1-diphosphate + ATP + H2O + H+ (R01724, EC 6.3.4.21). Catalysed by nicotinate phosphoribosyltransferase: H04402_01479.
- Nicotinate D-ribonucleotide => Nicotinate D-ribonucleoside. Nicotinate D-ribonucleotide + H2O <=> Nicotinate D-ribonucleoside + Orthophosphate (R03346, EC 3.1.3.5). Catalysed by 5'/3'-nucleotidase: H04402_00222.
- Nicotinate D-ribonucleoside <=> Nicotinate. Nicotinate D-ribonucleoside + Orthophosphate <=> Nicotinate + alpha-D-Ribose 1-phosphate + H+ (R02295, EC 2.4.2.1). Catalysed by purine-nucleoside phosphorylase: H04402_01861.
- Deamino-NAD+ => Nicotinate D-ribonucleotide. Deamino-NAD+ + H2O <=> AMP + Nicotinate D-ribonucleotide (R03004, EC 3.6.1.22). Catalysed by NAD+ diphosphatase: H04402_00028.
- Nicotinamide => Nicotinate. Nicotinamide + H2O <=> Nicotinate + Ammonia (R01268, EC 3.5.1.19). Catalysed by nicotinamidase/pyrazinamidase: H04402_01209.
- NAD+ => Nicotinamide D-ribonucleotide. NAD+ + H2O <=> AMP + Nicotinamide D-ribonucleotide (R00103, EC 3.6.1.22). Catalysed by NAD+ diphosphatase: H04402_00028.
- Nicotinamide D-ribonucleotide <=> NAD+. ATP + Nicotinamide D-ribonucleotide <=> Diphosphate + NAD+ (R00137, EC 2.7.7.18). Catalysed by nicotinate-nucleotide adenylyltransferase: H04402_03078.
- NAD+ => NADP+. ATP + NAD+ <=> ADP + NADP+ (R00104, EC 2.7.1.23). Catalysed by NAD+ kinase: H04402_01888.
- NAD+ => Nicotinamide. NAD+ + Histone N6-acetyl-L-lysine + H2O <=> Nicotinamide + Histone-L-lysine + O-Acetyl-ADP-ribose + H+ (R10633, EC 2.3.1.286). Catalysed by NAD-dependent protein deacetylase/lipoamidase: H04402_00041.
- NAD+ => Nicotinamide. NAD+ + Protein N6-acetyl-L-lysine + H2O <=> Nicotinamide + Protein lysine + O-Acetyl-ADP-ribose + H+ (R10634, EC 2.3.1.286). Catalysed by NAD-dependent protein deacetylase/lipoamidase: H04402_00041.
- Nicotinamide D-ribonucleotide => Nicotinamide-beta-riboside. Nicotinamide D-ribonucleotide + H2O <=> Nicotinamide-beta-riboside + Orthophosphate (R02323, EC 3.1.3.5). Catalysed by 5'/3'-nucleotidase: H04402_00222.
- Nicotinamide-beta-riboside <=> Nicotinamide. Nicotinamide-beta-riboside + Orthophosphate <=> Nicotinamide + alpha-D-Ribose 1-phosphate (R02294, EC 2.4.2.1). Catalysed by purine-nucleoside phosphorylase: H04402_01861.

This pathway is Nicotinate and nicotinamide metabolism - Clostridium botulinum H04402 065.
KEGG pathway cbj00760
Class: Metabolism > Metabolism of cofactors and vitamins

## Modules complete in this genome
- NAD biosynthesis, aspartate => quinolinate => NAD (M00115)
